A KEGG organism pathway
Organism: Brucella melitensis M5-90 (Prokaryotes > Bacteria > Alphaproteobacteria > Brucella)
The steps and any description are KEGG's general ones. This genome's genes are matched to them by orthology.

Reaction sequence 1:
1. Phosphoenolpyruvate + D-Erythrose 4-phosphate => 2-Dehydro-3-deoxy-D-arabino-heptonate 7-phosphate. Phosphoenolpyruvate + D-Erythrose 4-phosphate + H2O <=> 2-Dehydro-3-deoxy-D-arabino-heptonate 7-phosphate + Orthophosphate (R01826, EC 2.5.1.54). Catalysed by 3-deoxy-7-phosphoheptulonate synthase: BM590_A1014.
2. 2-Dehydro-3-deoxy-D-arabino-heptonate 7-phosphate => 3-Dehydroquinate. 2-Dehydro-3-deoxy-D-arabino-heptonate 7-phosphate <=> 3-Dehydroquinate + Orthophosphate (R03083, EC 4.2.3.4). Catalysed by 3-dehydroquinate synthase: BM590_A2012.
3. 3-Dehydroquinate <=> 3-Dehydroshikimate. 3-Dehydroquinate <=> 3-Dehydroshikimate + H2O (R03084, EC 4.2.1.10). Catalysed by 3-dehydroquinate dehydratase II: BM590_A0916.
4. 3-Dehydroshikimate <=> Shikimate. Shikimate + NADP+ <=> 3-Dehydroshikimate + NADPH + H+ (R02413, EC 1.1.1.25). Catalysed by shikimate dehydrogenase: BM590_A2053.
5. Shikimate => Shikimate 3-phosphate. ATP + Shikimate <=> ADP + Shikimate 3-phosphate (R02412, EC 2.7.1.71). Catalysed by shikimate kinase: BM590_A2013.
6. Shikimate 3-phosphate <=> 5-O-(1-Carboxyvinyl)-3-phosphoshikimate. Phosphoenolpyruvate + Shikimate 3-phosphate <=> Orthophosphate + 5-O-(1-Carboxyvinyl)-3-phosphoshikimate (R03460, EC 2.5.1.19). Catalysed by 3-phosphoshikimate 1-carboxyvinyltransferase: BM590_A0026.
7. 5-O-(1-Carboxyvinyl)-3-phosphoshikimate => Chorismate. 5-O-(1-Carboxyvinyl)-3-phosphoshikimate <=> Chorismate + Orthophosphate (R01714, EC 4.2.3.5). Catalysed by chorismate synthase: BM590_A0448.

Reaction sequence 2:
1. Chorismate => Anthranilate. Chorismate + Ammonia <=> Anthranilate + Pyruvate + H2O (R00985, EC 4.1.3.27). Catalysed by anthranilate synthase: BM590_A1564. Alternatively: Chorismate + L-Glutamine <=> Anthranilate + Pyruvate + L-Glutamate (R00986, EC 4.1.3.27). Catalysed by anthranilate synthase: BM590_A1564.
2. Anthranilate <=> N-(5-Phospho-D-ribosyl)anthranilate. N-(5-Phospho-D-ribosyl)anthranilate + Diphosphate <=> Anthranilate + 5-Phospho-alpha-D-ribose 1-diphosphate (R01073, EC 2.4.2.18). Catalysed by anthranilate phosphoribosyltransferase: BM590_A1139.
3. N-(5-Phospho-D-ribosyl)anthranilate <=> 1-(2-Carboxyphenylamino)-1-deoxy-D-ribulose 5-phosphate (R03509, EC 5.3.1.24). Catalysed by phosphoribosylanthranilate isomerase: BM590_A2095.
4. 1-(2-Carboxyphenylamino)-1-deoxy-D-ribulose 5-phosphate <=> Indoleglycerol phosphate. 1-(2-Carboxyphenylamino)-1-deoxy-D-ribulose 5-phosphate <=> Indoleglycerol phosphate + CO2 + H2O (R03508, EC 4.1.1.48). Catalysed by indole-3-glycerol phosphate synthase: BM590_A1140.
5. Indoleglycerol phosphate <=> L-Tryptophan. L-Serine + Indoleglycerol phosphate <=> L-Tryptophan + D-Glyceraldehyde 3-phosphate + H2O (R02722, EC 4.2.1.20). Catalysed by tryptophan synthase alpha chain: BM590_A2092; tryptophan synthase beta chain: BM590_A2094.

Reaction sequence 3:
1. Chorismate <=> Prephenate (R01715, EC 5.4.99.5). Catalysed by chorismate mutase: BM590_A1816.
2. Prephenate => Phenylpyruvate. Prephenate <=> Phenylpyruvate + H2O + CO2 (R01373, EC 4.2.1.51). Catalysed by prephenate dehydratase: BM590_A0037.
3. Phenylpyruvate <=> L-Phenylalanine. L-Phenylalanine + 2-Oxoglutarate <=> Phenylpyruvate + L-Glutamate (R00694, EC 2.6.1.1, 2.6.1.9). Catalysed by aspartate aminotransferase: BM590_A1493; histidinol-phosphate aminotransferase: BM590_A0653, BM590_A1974.

Further reactions:
- Prephenate <=> 3-(4-Hydroxyphenyl)pyruvate. Prephenate + NAD+ <=> 3-(4-Hydroxyphenyl)pyruvate + CO2 + NADH + H+ (R01728, EC 1.3.1.12). Catalysed by cyclohexadieny/prephenate dehydrogenase: BM590_A1975.
- 3-(4-Hydroxyphenyl)pyruvate <=> L-Tyrosine. L-Tyrosine + 2-Oxoglutarate <=> 3-(4-Hydroxyphenyl)pyruvate + L-Glutamate (R00734, EC 2.6.1.1, 2.6.1.9). Catalysed by aspartate aminotransferase: BM590_A1493; histidinol-phosphate aminotransferase: BM590_A0653, BM590_A1974.
- L-Arogenate => L-Tyrosine. L-Arogenate + NAD+ <=> L-Tyrosine + CO2 + NADH + H+ (R00732, EC 1.3.1.43). Catalysed by cyclohexadieny/prephenate dehydrogenase: BM590_A1975.
- L-Arogenate => L-Phenylalanine. L-Arogenate <=> L-Phenylalanine + H2O + CO2 (R00691, EC 4.2.1.51). Catalysed by prephenate dehydratase: BM590_A0037.
- Indoleglycerol phosphate <=> Indole. Indoleglycerol phosphate <=> Indole + D-Glyceraldehyde 3-phosphate (R02340, EC 4.2.1.20). Catalysed by tryptophan synthase alpha chain: BM590_A2092; tryptophan synthase beta chain: BM590_A2094.
- Indole => L-Tryptophan. L-Serine + Indole <=> L-Tryptophan + H2O (R00674, EC 4.2.1.20). Catalysed by tryptophan synthase alpha chain: BM590_A2092; tryptophan synthase beta chain: BM590_A2094.

This pathway is Phenylalanine, tyrosine and tryptophan biosynthesis - Brucella melitensis M5-90.
KEGG pathway bmg00400
Class: Metabolism > Amino acid metabolism

Modules complete in this genome:
- Shikimate pathway, phosphoenolpyruvate + erythrose-4P => chorismate (M00022)
- Tryptophan biosynthesis, chorismate => tryptophan (M00023)
